A KEGG organism pathway
Organism: Burkholderia multivorans ATCC BAA-247 (Prokaryotes > Bacteria > Betaproteobacteria > Burkholderia)
Derived from the reference map by orthology, which does not show that the pathway is active here.

## Reaction sequence 1
1. Palmitoyl-CoA => trans-Hexadec-2-enoyl-CoA. Palmitoyl-CoA + FAD <=> trans-Hexadec-2-enoyl-CoA + FADH2 (R01279, EC 1.3.8.7). Catalysed by acyl-CoA dehydrogenase: NP80_1759, NP80_4241, NP80_3474.
2. trans-Hexadec-2-enoyl-CoA <=> (S)-3-Hydroxyhexadecanoyl-CoA. (S)-3-Hydroxyhexadecanoyl-CoA <=> trans-Hexadec-2-enoyl-CoA + H2O (R04738, EC 4.2.1.17). Catalysed by enoyl-CoA hydratase: NP80_577.
3. (S)-3-Hydroxyhexadecanoyl-CoA <=> 3-Oxopalmitoyl-CoA. (S)-3-Hydroxyhexadecanoyl-CoA + NAD+ <=> 3-Oxopalmitoyl-CoA + NADH + H+ (R04737, EC 1.1.1.35). Catalysed by 3-hydroxyacyl-CoA dehydrogenase: NP80_2995, NP80_1966, NP80_2854.
4. 3-Oxopalmitoyl-CoA <=> Tetradecanoyl-CoA + Acetyl-CoA. Tetradecanoyl-CoA + Acetyl-CoA <=> CoA + 3-Oxopalmitoyl-CoA (R03991, EC 2.3.1.16). Catalysed by acetyl-CoA acyltransferase: NP80_2853.
5. Tetradecanoyl-CoA => trans-Tetradec-2-enoyl-CoA. Tetradecanoyl-CoA + FAD <=> trans-Tetradec-2-enoyl-CoA + FADH2 (R03990, EC 1.3.8.7). Catalysed by acyl-CoA dehydrogenase: NP80_1759, NP80_4241, NP80_3474.
6. trans-Tetradec-2-enoyl-CoA <=> (S)-3-Hydroxytetradecanoyl-CoA. (S)-3-Hydroxytetradecanoyl-CoA <=> trans-Tetradec-2-enoyl-CoA + H2O (R04740, EC 4.2.1.17). Catalysed by enoyl-CoA hydratase: NP80_577.
7. (S)-3-Hydroxytetradecanoyl-CoA <=> 3-Oxotetradecanoyl-CoA. (S)-3-Hydroxytetradecanoyl-CoA + NAD+ <=> 3-Oxotetradecanoyl-CoA + NADH (R04739, EC 1.1.1.35). Catalysed by 3-hydroxyacyl-CoA dehydrogenase: NP80_2995, NP80_1966, NP80_2854.
8. 3-Oxotetradecanoyl-CoA <=> Lauroyl-CoA + Acetyl-CoA. Lauroyl-CoA + Acetyl-CoA <=> CoA + 3-Oxotetradecanoyl-CoA (R03858, EC 2.3.1.16). Catalysed by acetyl-CoA acyltransferase: NP80_2853.
9. Lauroyl-CoA => 2-trans-Dodecenoyl-CoA. Lauroyl-CoA + FAD <=> 2-trans-Dodecenoyl-CoA + FADH2 (R03857, EC 1.3.8.7). Catalysed by acyl-CoA dehydrogenase: NP80_1759, NP80_4241, NP80_3474.
10. 2-trans-Dodecenoyl-CoA <=> (S)-3-Hydroxydodecanoyl-CoA. (S)-3-Hydroxydodecanoyl-CoA <=> 2-trans-Dodecenoyl-CoA + H2O (R04170, EC 4.2.1.17). Catalysed by enoyl-CoA hydratase: NP80_577.
11. (S)-3-Hydroxydodecanoyl-CoA <=> 3-Oxododecanoyl-CoA. (S)-3-Hydroxydodecanoyl-CoA + NAD+ <=> 3-Oxododecanoyl-CoA + NADH + H+ (R04741, EC 1.1.1.35). Catalysed by 3-hydroxyacyl-CoA dehydrogenase: NP80_2995, NP80_1966, NP80_2854.
12. 3-Oxododecanoyl-CoA <=> Decanoyl-CoA + Acetyl-CoA. Decanoyl-CoA + Acetyl-CoA <=> CoA + 3-Oxododecanoyl-CoA (R04742, EC 2.3.1.16). Catalysed by acetyl-CoA acyltransferase: NP80_2853.
13. Decanoyl-CoA => trans-Dec-2-enoyl-CoA. Decanoyl-CoA + FAD <=> trans-Dec-2-enoyl-CoA + FADH2 (R04754, EC 1.3.8.7). Catalysed by acyl-CoA dehydrogenase: NP80_1759, NP80_4241, NP80_3474.
14. trans-Dec-2-enoyl-CoA <=> (S)-Hydroxydecanoyl-CoA. (S)-Hydroxydecanoyl-CoA <=> trans-Dec-2-enoyl-CoA + H2O (R04744, EC 4.2.1.17). Catalysed by enoyl-CoA hydratase: NP80_577.
15. (S)-Hydroxydecanoyl-CoA <=> 3-Oxodecanoyl-CoA. (S)-Hydroxydecanoyl-CoA + NAD+ <=> 3-Oxodecanoyl-CoA + NADH + H+ (R04743, EC 1.1.1.35). Catalysed by 3-hydroxyacyl-CoA dehydrogenase: NP80_2995, NP80_1966, NP80_2854.
16. 3-Oxodecanoyl-CoA <=> Octanoyl-CoA + Acetyl-CoA. Octanoyl-CoA + Acetyl-CoA <=> CoA + 3-Oxodecanoyl-CoA (R03778, EC 2.3.1.16). Catalysed by acetyl-CoA acyltransferase: NP80_2853.
17. Octanoyl-CoA => trans-Oct-2-enoyl-CoA. Octanoyl-CoA + FAD <=> trans-Oct-2-enoyl-CoA + FADH2 (R03777, EC 1.3.8.7). Catalysed by acyl-CoA dehydrogenase: NP80_1759, NP80_4241, NP80_3474.
18. trans-Oct-2-enoyl-CoA <=> (S)-3-Hydroxyoctanoyl-CoA. (S)-3-Hydroxyoctanoyl-CoA <=> trans-Oct-2-enoyl-CoA + H2O (R04746, EC 4.2.1.17). Catalysed by enoyl-CoA hydratase: NP80_577.
19. (S)-3-Hydroxyoctanoyl-CoA <=> 3-Oxooctanoyl-CoA. (S)-3-Hydroxyoctanoyl-CoA + NAD+ <=> 3-Oxooctanoyl-CoA + NADH + H+ (R04745, EC 1.1.1.35). Catalysed by 3-hydroxyacyl-CoA dehydrogenase: NP80_2995, NP80_1966, NP80_2854.
20. 3-Oxooctanoyl-CoA <=> Hexanoyl-CoA + Acetyl-CoA. Hexanoyl-CoA + Acetyl-CoA <=> CoA + 3-Oxooctanoyl-CoA (R04747, EC 2.3.1.16). Catalysed by acetyl-CoA acyltransferase: NP80_2853.
21. Hexanoyl-CoA => trans-Hex-2-enoyl-CoA. Hexanoyl-CoA + FAD <=> trans-Hex-2-enoyl-CoA + FADH2 (R04751, EC 1.3.8.7). Catalysed by acyl-CoA dehydrogenase: NP80_1759, NP80_4241, NP80_3474.
22. trans-Hex-2-enoyl-CoA <=> (S)-Hydroxyhexanoyl-CoA. (S)-Hydroxyhexanoyl-CoA <=> trans-Hex-2-enoyl-CoA + H2O (R04749, EC 4.2.1.17). Catalysed by enoyl-CoA hydratase: NP80_577.
23. (S)-Hydroxyhexanoyl-CoA <=> 3-Oxohexanoyl-CoA. (S)-Hydroxyhexanoyl-CoA + NAD+ <=> 3-Oxohexanoyl-CoA + NADH + H+ (R04748, EC 1.1.1.35). Catalysed by 3-hydroxyacyl-CoA dehydrogenase: NP80_2995, NP80_1966, NP80_2854.
24. 3-Oxohexanoyl-CoA <=> Butanoyl-CoA + Acetyl-CoA. Acetyl-CoA + Butanoyl-CoA <=> CoA + 3-Oxohexanoyl-CoA (R01177, EC 2.3.1.16, 2.3.1.9). Catalysed by acetyl-CoA C-acetyltransferase: NP80_1850, NP80_5410, NP80_5429, NP80_1964, NP80_2888; acetyl-CoA acyltransferase: NP80_2853.
25. Butanoyl-CoA => Crotonoyl-CoA. Butanoyl-CoA + FAD <=> FADH2 + Crotonoyl-CoA (R01175, EC 1.3.8.7). Catalysed by acyl-CoA dehydrogenase: NP80_1759, NP80_4241, NP80_3474.
26. Crotonoyl-CoA <=> (S)-3-Hydroxybutanoyl-CoA. (S)-3-Hydroxybutanoyl-CoA <=> Crotonoyl-CoA + H2O (R03026, EC 4.2.1.17). Catalysed by enoyl-CoA hydratase: NP80_577.
27. (S)-3-Hydroxybutanoyl-CoA <=> Acetoacetyl-CoA. (S)-3-Hydroxybutanoyl-CoA + NAD+ <=> Acetoacetyl-CoA + NADH + H+ (R01975, EC 1.1.1.35). Catalysed by 3-hydroxyacyl-CoA dehydrogenase: NP80_2995, NP80_1966, NP80_2854.
28. Acetoacetyl-CoA <=> Acetyl-CoA. 2 Acetyl-CoA <=> CoA + Acetoacetyl-CoA (R00238, EC 2.3.1.16, 2.3.1.9). Catalysed by acetyl-CoA C-acetyltransferase: NP80_1850, NP80_5410, NP80_5429, NP80_1964, NP80_2888; acetyl-CoA acyltransferase: NP80_2853.

## Further reactions
* Hexadecanoic acid <=> Palmitoyl-CoA. ATP + Hexadecanoic acid + CoA <=> AMP + Palmitoyl-CoA + Diphosphate (R01280, EC 6.2.1.3). Catalysed by long-chain-fatty-acid---CoA ligase: NP80_585, NP80_5424, NP80_1612, NP80_2700.
* Glutaryl-CoA => Crotonoyl-CoA. Glutaryl-CoA + FAD <=> FADH2 + Crotonoyl-CoA + CO2 (R02487, EC 1.3.8.6). Catalysed by glutaryl-CoA dehydrogenase: NP80_829.
* Primary alcohol <=> Aldehyde. Primary alcohol + NAD+ <=> Aldehyde + NADH + H+ (R00623, EC 1.1.1.1). Catalysed by alcohol dehydrogenase: NP80_1832; S-(hydroxymethyl)glutathione dehydrogenase / alcohol dehydrogenase: NP80_2745.
* Aldehyde <=> Fatty acid. Aldehyde + NAD+ + H2O <=> Fatty acid + NADH + H+ (R00631, EC 1.2.1.3). Catalysed by aldehyde dehydrogenase (NAD+): NP80_2564, NP80_5221, NP80_3734, NP80_5283.
* Fatty acid => omega-Hydroxy fatty acid. Fatty acid + Oxygen + 2 Reduced rubredoxin + 2 H+ <=> omega-Hydroxy fatty acid + 2 Oxidized rubredoxin + H2O (R01347, EC 1.14.15.3). Catalysed by alkane 1-monooxygenase: NP80_1069.
* Oxidized rubredoxin => Reduced rubredoxin. 2 Reduced rubredoxin + NAD+ + H+ <=> 2 Oxidized rubredoxin + NADH (R02000, EC 1.18.1.3). Catalysed by 3-phenylpropionate/trans-cinnamate dioxygenase ferredoxin reductase component: NP80_2815, NP80_4614.
* Reduced rubredoxin + Alkane => Primary alcohol + Oxidized rubredoxin. Alkane + 2 Reduced rubredoxin + Oxygen + 2 H+ <=> 2 Oxidized rubredoxin + Primary alcohol + H2O (R02281, EC 1.14.15.3). Catalysed by alkane 1-monooxygenase: NP80_1069.

Name of this pathway: Fatty acid degradation - Burkholderia multivorans ATCC BAA-247
KEGG pathway bmul00071
Class: Metabolism > Lipid metabolism

## Modules complete in this genome
* beta-Oxidation, acyl-CoA synthesis (M00086)
* beta-Oxidation (M00087)
